One subsystem of model_modified (SysBioChalmers/EnzymeConstrained_humanModels), a genome-scale metabolic model of Homo sapiens: 10 reactions and 5 genes.

1. HMR_3960, EC 1.15.1.1
   2 H+ + 2 O2- -> H2O2 + O2  (cytosol)
   Genes: SOD3 or SOD2 or SOD1 or ENSG00000285441
   Evidence: PMID 17603022, 6240978, 7876265

2. HMR_3980, EC 1.11.1.6
   2 H2O2 -> 2 H2O + O2  (cytosol)
   Genes: CAT
   Evidence: PMID 12054464, 1657986

3. HMR_3982, EC 1.11.1.6
   2 H2O2 -> 2 H2O + O2  (mitochondria)
   Genes: CAT
   Evidence: PMID 12054464, 1657986

4. HMR_4767, EC 2.4.1.95
   bilirubin + bilirubin-bisglucuronoside -> 2 bilirubin-monoglucuronoside  (endoplasmic reticulum)

5. HMR_6608
   hydroxide <-> hydroxyl radical  (cytosol)

6. HMR_8409, EC 1.15.1.1
   2 H+ + 2 O2- -> H2O2 + O2  (extracellular)
   Genes: SOD3

7. HMR_8410, EC 1.15.1.1
   2 H+ + 2 O2- -> H2O2 + O2  (mitochondria)
   Genes: SOD2 or ENSG00000285441

8. HMR_8413, EC 1.15.1.1
   2 H+ + 2 O2- -> H2O2 + O2  (nucleus)
   Genes: SOD1

9. HMR_8415, EC 1.15.1.1
   2 H+ + 2 O2- -> H2O2 + O2  (peroxisome)
   Genes: SOD1

10. Catalase
   2 H2O2 -> 2 H2O + O2  (endoplasmic reticulum)

Subsystem: ROS detoxification